One subsystem of blankName (saracardoso/Metabolic_Models), a genome-scale metabolic model of Homo sapiens: 22 reactions and 11 genes.

- 3-oxo-10(R)-hydroxy-octadeca-(6E,8E,12Z)-trienoate + CoA => 8(R)-hydroxy-hexadeca-(4E,6E,10Z)-trienoate + acetyl-CoA in the mitochondria. MAR01174 (EC 2.3.1.16, 1.1.1.211), encoded by HADHA and HADHB and ACAA2. PMID 11356170.
- 8(R)-hydroxy-hexadeca-(4E,6E,10Z)-trienoate + O2 => 8(R)-hydroxy-hexadeca-(2E,4E,6E,10Z)-tetraenoate + H2O2 in the mitochondria. MAR01175 (EC 1.3.3.6), encoded by ACOX3 or ACOX1. PMID 11356170.
- 8(R)-hydroxy-hexadeca-(2E,4E,6E,10Z)-tetraenoate + H+ + NADPH => 8(R)-hydroxy-hexadeca-(2E,6E,10Z)-trienoate + NADP+ in the mitochondria. MAR01176 (EC 1.3.1.34), encoded by DECR1 or DECR2. PMID 11356170.
- 8(R)-hydroxy-hexadeca-(2E,6E,10Z)-trienoate + H2O => 3(S),8(R)-dihydroxy-(6E,10Z)-hexadecadienoate in the mitochondria. MAR01177 (EC 4.2.1.17), encoded by HADHA and EHHADH and ECHS1. PMID 11356170.
- 3(S),8(R)-dihydroxy-(6E,10Z)-hexadecadienoate + NAD+ => 3-oxo-8(R)-hydroxy-hexadeca-(6E,10Z)-dienoate + H+ + NADH in the mitochondria. MAR01178 (EC 1.1.1.35, 1.1.1.211), encoded by HSD17B10 and HADHA and HADH. PMID 11356170.
- 3-oxo-8(R)-hydroxy-hexadeca-(6E,10Z)-dienoate + CoA => 6(R)-hydroxy-tetradeca-(4E,8Z)-dienoate + acetyl-CoA in the mitochondria. MAR01179 (EC 2.3.1.16, 1.1.1.211), encoded by HADHA and HADHB and ACAA2. PMID 11356170.
- 6(R)-hydroxy-tetradeca-(4E,8Z)-dienoate + O2 => 6(R)-hydroxy-tetradeca-(2E,4E,8Z)-trienoate + H2O2 in the mitochondria. MAR01180 (EC 1.3.3.6), encoded by ACOX3 or ACOX1. PMID 11356170.
- 6(R)-hydroxy-tetradeca-(2E,4E,8Z)-trienoate + H+ + NADPH <=> 6(R)-hydroxy-tetradeca-(2E,8Z)-dienoate + NADP+ in the mitochondria. MAR01181 (EC 1.3.1.34), encoded by DECR1 or DECR2. PMID 11356170.
- 6(R)-hydroxy-tetradeca-(2E,8Z)-dienoate + H2O => 3(S),6(R)-dihydroxy-tetradec-(8Z)-enoate in the mitochondria. MAR01182 (EC 4.2.1.17), encoded by HADHA and EHHADH and ECHS1. PMID 11356170.
- 3(S),6(R)-dihydroxy-tetradec-(8Z)-enoate + NAD+ => 3-oxo-6(R)-hydroxy-tetradec-8-cis-enoate + H+ + NADH in the mitochondria. MAR01183 (EC 1.1.1.35, 1.1.1.211), encoded by HSD17B10 and HADHA and HADH. PMID 11356170.
- 3-oxo-6(R)-hydroxy-tetradec-8-cis-enoate + CoA => 4(R)-hydroxy-dodec-(6Z)-enoate + acetyl-CoA in the mitochondria. MAR01184 (EC 2.3.1.16, 1.1.1.211), encoded by HADHA and HADHB and ACAA2. PMID 11356170.
- 3-oxo-8(S)-hydroxy-hexadeca-(6E,10Z)-dienoate + CoA <=> 6(S)-hydroxy-tetradeca-(4E,8Z)-dienoate + acetyl-CoA in the mitochondria. MAR01221 (EC 2.3.1.16, 1.1.1.211), encoded by HADHA and HADHB and ACAA2. PMID 11356170.
- 6(S)-hydroxy-tetradeca-(4E,8Z)-dienoate + O2 => 6(S)-hydroxy-tetradeca-(2E,4E,8Z)-trienoate + H2O2 in the mitochondria. MAR01223 (EC 1.3.3.6), encoded by ACOX3 or ACOX1. PMID 11356170.
- 6(S)-hydroxy-tetradeca-(2E,4E,8Z)-trienoate + H+ + NADPH <=> 6(S)-hydroxy-tetradeca-(2E,8Z)-dienoate + NADP+ in the mitochondria. MAR01222 (EC 1.3.1.34), encoded by DECR1 or DECR2. PMID 11356170.
- 6(S)-hydroxy-tetradeca-(2E,8Z)-dienoate + H2O => 3(S),6(S)-dihydroxy-tetradec-(8Z)-enoate in the mitochondria. MAR01224 (EC 4.2.1.17), encoded by HADHA and EHHADH and ECHS1. PMID 11356170.
- 3(S),6(S)-dihydroxy-tetradec-(8Z)-enoate + NAD+ => 3-oxo-6(S)-hydroxy-tetradec-(8Z)-enoate + H+ + NADH in the mitochondria. MAR01225 (EC 1.1.1.35, 1.1.1.211), encoded by HSD17B10 and HADHA and HADH. PMID 11356170.
- 3-oxo-6(S)-hydroxy-tetradec-(8Z)-enoate + CoA => 4(S)-hydroxy-dodec-(6Z)-enoate + acetyl-CoA in the mitochondria. MAR01226 (EC 2.3.1.16, 1.1.1.211), encoded by HADHA and HADHB and ACAA2. PMID 11356170.
- 3-oxo-10(S)-hydroxy-octadeca-(6E,8E,12Z)-trienoate + CoA => 8(S)-hydroxy-hexadeca-(4E,6E,10Z)-trienoate + acetyl-CoA in the mitochondria. MAR01216 (EC 2.3.1.16, 1.1.1.211), encoded by HADHA and HADHB and ACAA2. PMID 11356170.
- 8(S)-hydroxy-hexadeca-(4E,6E,10Z)-trienoate + O2 => 8(S)-hydroxy-hexadeca-(2E,4E,6E,10Z)-tetraenoate + H2O2 in the mitochondria. MAR01217 (EC 1.3.3.6), encoded by ACOX3 or ACOX1. PMID 11356170.
- 8(S)-hydroxy-hexadeca-(2E,4E,6E,10Z)-tetraenoate + H+ + NADPH => 8(S)-hydroxy-hexadeca-(2E,6E,10Z)-trienoate + NADP+ in the mitochondria. MAR01218 (EC 1.3.1.34), encoded by DECR1 or DECR2. PMID 11356170.
- 3(S),8(S)-dihydroxy-(6E,10Z)-hexadecadienoate <=> 8(S)-hydroxy-hexadeca-(2E,6E,10Z)-trienoate + H2O in the mitochondria. MAR01219 (EC 4.2.1.17), encoded by HADHA and EHHADH and ECHS1. PMID 11356170.
- 3(S),8(S)-dihydroxy-(6E,10Z)-hexadecadienoate + NAD+ <=> 3-oxo-8(S)-hydroxy-hexadeca-(6E,10Z)-dienoate + H+ + NADH in the mitochondria. MAR01220 (EC 1.1.1.35, 1.1.1.211), encoded by HSD17B10 and HADHA and HADH. PMID 11356170.

Subsystem: Beta oxidation of poly-unsaturated fatty acids (mitochondrial)